638_or_mb1_mdr_rdr_dp_mb2_lib_bz_fix (emmaatlls/git_repository_emma): Methylglyoxal Metabolism
Organism: an organism or community that the file does not name
6 reactions and 12 genes.
The model file names no subsystems; reactions are grouped by the subsystem or pathway that their identifiers have in BiGG, VMH, KEGG or MetaCyc, so a group may be only a fragment of its pathway.

- Aminoacetone + H2O + O2 → Hydrogen peroxide + Methylglyoxal + Ammonium in the cytosol. Aminoacetone:oxygen oxidoreductase(deaminating)(flavin-containing) (EC 1.4.3.21, 1.4.3.4, 1.4.3.6), encoded by PIEJJB_03539.
- H+ + Methylglyoxal + NADPH → Acetol cytosol + NADP+ in the cytosol. Aldose reductase (methylglyoxal) (EC 1.1.1.-), encoded by PIEJJB_00087 or PIEJJB_01431 or PIEJJB_01537 or PIEJJB_02079 or PIEJJB_02519 or PIEJJB_03356 or PIEJJB_03521.
- H2O + Methylglyoxal → H+ + D-Lactate in the cytosol. Glyoxalase III (EC 4.2.1.130), encoded by PIEJJB_02639.
- H2O + (R)-S-Lactoylglutathione → Reduced glutathione + H+ + D-Lactate in the cytosol. Hydroxyacylglutathione hydrolase (EC 3.1.2.6), encoded by PIEJJB_00550.
- H+ + D-Lactaldehyde + NADH ⇌ (R)-Propane-1,2-diol + NAD+ in the cytosol. Lacaldehyde reductase (R-propane-1,2-diol forming) (EC 1.1.1.77), encoded by PIEJJB_00192.
- Dihydroxyacetone phosphate → Methylglyoxal + Phosphate in the cytosol. Methylglyoxal synthase (EC 4.2.3.3), encoded by PIEJJB_02625 (can also be spontaneous).

Genes: PIEJJB_03539, PIEJJB_00087, PIEJJB_01431, PIEJJB_01537, PIEJJB_02079, PIEJJB_02519, PIEJJB_03356, PIEJJB_03521, PIEJJB_00550, PIEJJB_02639, PIEJJB_00192, PIEJJB_02625